One subsystem of AGORA 1.03 Mycobacterium avium subsp. avium ATCC 25291, a genome-scale metabolic model of Mycobacterium avium subsp. avium ATCC 25291: 4 reactions and 4 genes.

- Adenine + 5-Phospho-alpha-D-ribose 1-diphosphate -> AMP + Diphosphate in the cytosol. Adenine Phosphoribosyltransferase (EC 2.4.2.7, 2.4.2.8), encoded by g.2261.peg.2199.
- Guanine + 5-Phospho-alpha-D-ribose 1-diphosphate -> GMP + Diphosphate in the cytosol. Guanine Phosphoribosyltransferase (EC 2.4.2.22, 2.4.2.7, 2.4.2.8), encoded by g.2261.peg.587.
- Hypoxanthine + 5-Phospho-alpha-D-ribose 1-diphosphate -> IMP + Diphosphate in the cytosol. Hypoxanthine Phosphoribosyltransferase (Hypoxanthine) (EC 2.4.2.8), encoded by g.2261.peg.587.
- 5-Phospho-alpha-D-ribose 1-diphosphate + uracil -> Diphosphate + UMP in the cytosol. uracil phosphoribosyltransferase (EC 2.4.2.9), encoded by (g.2261.peg.2082 or g.2261.peg.2379) and g.2261.peg.2082.

Genes: g.2261.peg.2199, g.2261.peg.587, g.2261.peg.2082, g.2261.peg.2379

Subsystem: Nucleotide salvage pathway